Purine catabolism in Exiguobacterium aurantiacum DSM 6208
Subsystem of AGORA 1.03 Exiguobacterium aurantiacum DSM 6208, a genome-scale metabolic model of Exiguobacterium aurantiacum DSM 6208. It holds 8 reactions and 9 genes.

- 5-amino-1-(5-phospho-D-ribosyl)imidazole-4-carboxylate + proton => 5-amino-1-(5-phospho-D-ribosyl)imidazole + carbon dioxide in the cytosol. 5aizc decarboxylase, encoded by (g.241173.CDS.531 and g.241173.CDS.418) or g.241173.CDS.418 or g.241173.CDS.531.
- Water + IMP => Inosine + hydrogenphosphate in the cytosol. 5-Nucleotidase (IMP) (EC 3.1.3.5, 3.1.3.99), encoded by g.241173.CDS.1051 or g.241173.CDS.187.
- Inosine + hydrogenphosphate <=> Hypoxanthine + alpha-D-Ribose 1-phosphate in the cytosol. Purine-Nucleoside Phosphorylase (Inosine) (EC 2.4.2.1, 2.4.2.15), encoded by g.241173.CDS.2627 or g.241173.CDS.985.
- Deoxyinosine + hydrogenphosphate <=> 2-Deoxy-D-ribose 1-phosphate + Hypoxanthine in the cytosol. Purine-Nucleoside Phosphorylase (Deoxyinosine) (EC 2.4.2.1, 2.4.2.4), encoded by g.241173.CDS.2627 or g.241173.CDS.985.
- 2-deoxyadenosine + hydrogenphosphate <=> 2-Deoxy-D-ribose 1-phosphate + Adenine in the cytosol. Purine-Nucleoside Phosphorylase (Deoxyadenosine) (EC 2.4.2.1), encoded by g.241173.CDS.2627 or g.241173.CDS.985.
- Deoxyguanosine + hydrogenphosphate <=> 2-Deoxy-D-ribose 1-phosphate + Guanine in the cytosol. Purine-Nucleoside Phosphorylase (Deoxyguanosine) (EC 2.4.2.1, 2.4.2.4), encoded by g.241173.CDS.985 or g.241173.CDS.2627.
- Guanosine + hydrogenphosphate <=> Guanine + alpha-D-Ribose 1-phosphate in the cytosol. Purine-Nucleoside Phosphorylase (Guanosine) (EC 2.4.2.1, 2.4.2.15), encoded by g.241173.CDS.2627 or g.241173.CDS.985.
- 5-Phospho-alpha-D-ribose 1-diphosphate + Xanthine => Diphosphate + Xanthosine 5-phosphate in the cytosol. xanthine phosphoribosyltransferase (EC 2.4.2.22, 2.4.2.8), encoded by (g.241173.CDS.1237 or g.241173.CDS.543) or g.241173.CDS.891.